One subsystem of blankName (saracardoso/Metabolic_Models), a genome-scale metabolic model of Homo sapiens: 63 reactions and 99 genes.

- NADP+ + retinol -> H+ + NADPH + retinal in the endoplasmic reticulum. MAR06632 (EC 1.1.1.300), encoded by RDH11 or DHRS9 or RDH8 or RDH10 or RDH12 or DHRS3. Closed in the default model.
- H2O + NAD+ + retinal -> 2 H+ + NADH + retinoate in the endoplasmic reticulum. MAR06647 (EC 1.2.1.36), encoded by ALDH1A2 or ALDH1A1.
- H+ + NADPH + O2 + retinoate -> 18-hydroxy-all-trans-retinoate + H2O + NADP+ in the endoplasmic reticulum. MAR06658 (EC 1.14.14.1), encoded by CYP3A43 or CYP2D6 or CYP3A5 or CYP2C18 or CYP2E1 or CYP2J2 or CYP19A1 or CYP1B1 or CYP2C9 or CYP2C8 or CYP1A1 or CYP1A2 or CYP4B1 or CYP2U1 or CYP3A4 or CYP3A7 or CYP2C19 or CYP2S1 or CYP4F11 or CYP4Z1 or CYP4F12 or CYP4X1 or CYP4F8 or CYP2B6 or CYP2F1 or CYP2A13 or CYP2A7 or CYP2A6. PMID 12091498, 10823918.
- H+ + NADPH + O2 + retinoate -> 4-hydroxy-all-trans-retinoate + H2O + NADP+ in the endoplasmic reticulum. MAR06701 (EC 1.14.-.-), encoded by CYP26A1.
- 4-hydroxy-all-trans-retinoate + H+ + NADPH + O2 -> 4-oxo-all-trans-retinoate + 2 H2O + NADP+ in the endoplasmic reticulum. MAR06703 (EC 1.14.-.-), encoded by CYP26B1.
- retinoate + UDP-glucuronate -> retinoyl-glucuronide + UDP in the endoplasmic reticulum. MAR08713 (EC 2.4.1.17), encoded by UGT1A1 or UGT1A8 or UGT1A10.
- H+ + NADPH + O2 + retinal -> 4-OH-retinal + H2O + NADP+ in the endoplasmic reticulum. MAR06649 (EC 1.14.14.1), encoded by CYP1A2. PMID 9647871.
- retinal -> 9-cis-retinal in the endoplasmic reticulum. MAR06650, encoded by RBP2 or RBP1. PMID 9647871.
- 9-cis-retinal + H2O + NAD+ <-> 9-cis-retinoate + 2 H+ + NADH in the endoplasmic reticulum. MAR06652 (EC 1.2.1.36), encoded by ALDH1A2 or ALDH1A1. PMID 11007799, 11279029, 10559215.
- 9-cis-retinoate -> retinoate in the endoplasmic reticulum. MAR06660, no gene assigned. PMID 9647871. Closed in the default model.
- 9-cis-retinoate + NADPH + O2 -> 4-oxo-9-cis-retinoate + H+ + H2O + NADP+ in the endoplasmic reticulum. MAR06665 (EC 1.14.-.-), encoded by CYP26B1. PMID 12091498, 10823918.
- 4-oxo-9-cis-retinoate + UDP-glucuronate -> 4-oxo-9-cis-retinoyl-beta-glucuronide + UDP in the endoplasmic reticulum. MAR06669 (EC 2.4.1.17), encoded by UGT2B10 or UGT2A3 or UGT2B28 or UGT3A1 or UGT2B4 or UGT1A6 or UGT3A2 or UGT2B7 or UGT2A1 or UGT2B15 or UGT2B17 or UGT2B11 or UGT1A5 or UGT1A9 or UGT1A1 or UGT1A8 or UGT1A10 or UGT1A3 or UGT1A7 or UGT1A4. PMID 8295481.
- 9-cis-retinal + H+ + NADPH + O2 -> 4-OH-9-cis-retinal + H2O + NADP+ in the endoplasmic reticulum. MAR06654 (EC 1.14.14.1), encoded by CYP1A2. PMID 9647871.
- 4-OH-9-cis-retinal + H+ + NADPH + O2 -> 4-oxo-9-cis-retinal + 2 H2O + NADP+ in the endoplasmic reticulum. MAR06656 (EC 1.14.14.1), encoded by CYP1A2.
- 13-cis-retinal <-> retinal in the endoplasmic reticulum. MAR06673, no gene assigned. PMID 9647871.
- NAD+ + retinol -> H+ + NADH + retinal in the endoplasmic reticulum. MAR06633 (EC 1.1.1.1, 1.1.1.105), encoded by HSD17B6 or RDH5 or ADHFE1 or SDR16C5 or ADH6 or ADH1A or ADH7 or ADH1B or ADH5 or ADH4 or ADH1C.
- H2O + retinyl-ester -> H+ + retinol + fatty acid pool in the cytosol. MAR06636 (EC 3.1.1.1, 3.1.1.3), encoded by PNPLA4 or LIPE or PNPLA3 or LIPG or AADAC or DAGLA or RBP4 or CES5A or DAGLB or LIPC or CEL or CES3 or CES2 or PNLIP or PNPLA2 or LIPF or PNLIPRP1 or CES1 or PNLIPRP3 or PNLIPRP2. Closed in the default model.
- NADP+ + retinol -> H+ + NADPH + retinal in the cytosol. MAR06630 (EC 1.1.1.300), encoded by RDH11 or DHRS9 or RDH8 or RDH10 or RDH12 or DHRS3. Closed in the default model.
- H2O + NAD+ + retinal -> 2 H+ + NADH + retinoate in the cytosol. MAR06646 (EC 1.2.1.36), encoded by ALDH1A2 or ALDH1A1. Closed in the default model.
- H+ + NADPH + O2 + retinoate -> 18-hydroxy-all-trans-retinoate + H2O + NADP+ in the cytosol. MAR06657 (EC 1.14.14.1), encoded by CYP3A43 or CYP2D6 or CYP3A5 or CYP2C18 or CYP2E1 or CYP2J2 or CYP19A1 or CYP1B1 or CYP2C9 or CYP2C8 or CYP1A1 or CYP1A2 or CYP4B1 or CYP2U1 or CYP3A4 or CYP3A7 or CYP2C19 or CYP2S1 or CYP4F11 or CYP4Z1 or CYP4F12 or CYP4X1 or CYP4F8 or CYP2B6 or CYP2F1 or CYP2A13 or CYP2A7 or CYP2A6. PMID 12091498, 10823918.
- H+ + NADPH + O2 + retinoate -> 4-hydroxy-all-trans-retinoate + H2O + NADP+ in the cytosol. MAR06700 (EC 1.14.-.-), encoded by CYP26A1.
- 4-hydroxy-all-trans-retinoate + H+ + NADPH + O2 -> 4-oxo-all-trans-retinoate + 2 H2O + NADP+ in the cytosol. MAR06702 (EC 1.14.-.-), encoded by CYP26B1.
- 2 H+ + NADPH + retinoate -> H2O + NADP+ + retinal in the cytosol. MAR08698, no gene assigned. Closed in the default model.
- H+ + NADPH + O2 + retinal -> 4-OH-retinal + H2O + NADP+ in the cytosol. MAR06648 (EC 1.14.14.1), encoded by CYP1A2. PMID 9647871.
- retinal -> 11-cis-retinal in the cytosol. MAR06651, encoded by RBP2 or RBP1. Closed in the default model.
- 11-cis-retinal + H+ + NADH -> 11-cis-retinol + NAD+ in the cytosol. MAR06638 (EC 1.1.1.105), encoded by HSD17B6 or RDH5 or RDH16 or RLBP1 or DHRS4 or SDR16C5 or DHRS4L2 or RBP3. Closed in the default model.
- 11-cis-retinol <-> retinol in the cytosol. MAR08711, no gene assigned.
- NAD+ + retinol -> H+ + NADH + retinal in the cytosol. MAR06631 (EC 1.1.1.1, 1.1.1.105), encoded by HSD17B6 or RDH5 or ADHFE1 or SDR16C5 or ADH6 or ADH1A or ADH7 or ADH1B or ADH5 or ADH4 or ADH1C. Closed in the default model.
- APE + H+ + H2O <-> PE-LD pool + retinal in the cytosol. MAR06690, no gene assigned.
- A2PE-H2 + H2O <-> APE + H+ + retinal in the cytosol. MAR06691, no gene assigned.
- 9-cis-retinal <-> retinal in the cytosol. MAR08702, no gene assigned.
- NADPH + O2 + retinol -> 4-oxoretinol + H+ + H2O + NADP+ in the cytosol. MAR06634 (EC 1.14.-.-), encoded by CYP26A1.
- H+ + NADPH + O2 + retinol -> 4-hydroxyvitamin A1 + H2O + NADP+ in the cytosol. MAR06641 (EC 1.14.-.-), encoded by CYP26B1. PMID 9581846.
- retinol -> 9-cis-retinol in the cytosol. MAR06643, encoded by RBP2 or RBP1.
- retinol -> 13-cis-retinol in the cytosol. MAR06645, encoded by RBP2 or RBP1.
- 13-cis-retinal + H+ + NADH <-> 13-cis-retinol + NAD+ in the cytosol. MAR08710 (EC 1.1.1.315), encoded by RDH5.
- 11-cis-retinal + H+ + NADPH -> 11-cis-retinol + NADP+ in the cytosol. MAR08709 (EC 1.1.1.105), encoded by HSD17B6 or RDH5 or RDH16 or RLBP1 or DHRS4 or SDR16C5 or DHRS4L2 or RBP3. Closed in the default model.
- H+ + NADPH + O2 + retinoate -> 4-hydroxyretinoic acid + H2O + NADP+ in the cytosol. MAR08700, encoded by CYP2J2 or CYP2C9 or CYP2C8. Closed in the default model.
- H2O + retinyl-ester -> 11-cis-retinol + H+ + fatty acid pool in the cytosol. MAR06637 (EC 3.1.1.64), encoded by RPE65. Closed in the default model.
- H+ + NADPH + O2 + retinol -> 4-hydroxyvitamin A1 + H2O + NADP+ in the endoplasmic reticulum. MAR06642 (EC 1.14.-.-), encoded by CYP26B1. PMID 9581846.
- 9-cis-retinal + H+ + NADH -> 9-cis-retinol + NAD+ in the cytosol. MAR06644 (EC 1.1.1.105), encoded by HSD17B6 or RDH5 or RDH16 or RLBP1 or DHRS4 or SDR16C5 or DHRS4L2 or RBP3. Closed in the default model.
- 9-cis-retinal + H+ + NADPH + O2 -> 4-OH-9-cis-retinal + H2O + NADP+ in the cytosol. MAR06653 (EC 1.14.14.1), encoded by CYP1A2. PMID 9647871.
- 4-OH-9-cis-retinal + H+ + NADPH + O2 -> 4-oxo-9-cis-retinal + 2 H2O + NADP+ in the cytosol. MAR06655 (EC 1.14.14.1), encoded by CYP1A2.
- 9-cis-retinoate -> retinoate in the cytosol. MAR06659, no gene assigned. PMID 9647871. Closed in the default model.
- 9-cis-retinoate + NADPH + O2 -> 4-oxo-9-cis-retinoate + H+ + H2O + NADP+ in the cytosol. MAR06664 (EC 1.14.-.-), encoded by CYP26B1. PMID 12091498, 10823918.
- 4-oxo-9-cis-retinoate + UDP-glucuronate <-> 4-oxo-9-cis-retinoyl-beta-glucuronide + UDP in the cytosol. MAR06668 (EC 2.4.1.17), encoded by UGT2B10 or UGT2A3 or UGT2B28 or UGT3A1 or UGT2B4 or UGT1A6 or UGT3A2 or UGT2B7 or UGT2A1 or UGT2B15 or UGT2B17 or UGT2B11 or UGT1A5 or UGT1A9 or UGT1A1 or UGT1A8 or UGT1A10 or UGT1A3 or UGT1A7 or UGT1A4. PMID 8295481.
- 13-cis-retinal -> retinal in the cytosol. MAR06672, no gene assigned. PMID 9647871. Closed in the default model.
- 13-cis-retinal + H2O + NAD+ -> 2 H+ + NADH + retinoate in the endoplasmic reticulum. MAR06674 (EC 1.2.1.36), encoded by ALDH1A2 or ALDH1A1. PMID 10559215. Closed in the default model.
- 13-cis-retinal + H2O + NAD+ -> 13-cis-retinoate + 2 H+ + NADH in the cytosol. MAR06675 (EC 1.2.1.36), encoded by ALDH1A2 or ALDH1A1. PMID 10559215, 11007799. Closed in the default model.
- 13-cis-retinoate -> retinoate in the cytosol. MAR06661, encoded by GSTM1. PMID 9647871. Closed in the default model.
- 13-cis-retinoate + UDP-glucuronate -> 13-cis-retinoyl-glucuronide + UDP in the cytosol. MAR06679 (EC 2.4.1.17), encoded by UGT2B10 or UGT2A3 or UGT2B28 or UGT3A1 or UGT2B4 or UGT1A6 or UGT3A2 or UGT2B7 or UGT2A1 or UGT2B15 or UGT2B17 or UGT2B11 or UGT1A5 or UGT1A9 or UGT1A1 or UGT1A8 or UGT1A10 or UGT1A3 or UGT1A7 or UGT1A4. PMID 10702251.
- 13-cis-retinoate + H+ + NADPH + O2 -> 5,8-epoxy-13-cis-retinoate + H2O + NADP+ in the cytosol. MAR06687 (EC 1.14.-.-), encoded by CYP26B1. PMID 11221542.
- 13-cis-retinal + H2O + NAD+ <-> 13-cis-retinoate + 2 H+ + NADH in the endoplasmic reticulum. MAR06676 (EC 1.2.1.36), encoded by ALDH1A2 or ALDH1A1. PMID 10559215, 11007799.
- 13-cis-retinoate -> retinoate in the endoplasmic reticulum. MAR06662, no gene assigned. PMID 9647871. Closed in the default model.
- 13-cis-retinoate + UDP-glucuronate -> 13-cis-retinoyl-beta-D-glucuronide + UDP in the endoplasmic reticulum. MAR06680 (EC 2.4.1.17), encoded by UGT2B10 or UGT2A3 or UGT2B28 or UGT3A1 or UGT2B4 or UGT1A6 or UGT3A2 or UGT2B7 or UGT2A1 or UGT2B15 or UGT2B17 or UGT2B11 or UGT1A5 or UGT1A9 or UGT1A1 or UGT1A8 or UGT1A10 or UGT1A3 or UGT1A7 or UGT1A4. PMID 10702251.
- 13-cis-retinoate + H+ + NADPH + O2 -> 4-oxo-13-cis-retinoate + H2O + NADP+ in the endoplasmic reticulum. MAR06682 (EC 1.14.-.-), encoded by CYP26B1. PMID 12091498, 10823918.
- 13-cis-retinoate + UDP-glucuronate -> 13-cis-retinoyl-glucuronide + UDP in the endoplasmic reticulum. MAR08717 (EC 2.4.1.17), encoded by UGT1A1 or UGT1A8 or UGT1A10. Closed in the default model.
- 13-cis-retinal + H+ + NADPH + O2 -> 4-OH-13-cis-retinal + H2O + NADP+ in the cytosol. MAR06677 (EC 1.14.-.-), encoded by CYP26A1. PMID 9647871.
- 13-cis-retinal + H+ + NADPH + O2 -> 4-OH-13-cis-retinal + H2O + NADP+ in the endoplasmic reticulum. MAR06678 (EC 1.14.-.-), encoded by CYP26A1. PMID 9647871.
- A2PE-H2 + FAD <-> A2PE + FADH2 in the cytosol. MAR06692, no gene assigned.
- A2PE + H2O <-> H+ + N-retinylidene-N-retinylethanolamine + phosphatidate-LD-PE pool in the cytosol. MAR06693, no gene assigned.
- beta-carotene + O2 -> 2 retinal in the cytosol. MAR08697 (EC 3.1.6.14), encoded by BCO1.
- 13-cis-retinal + H2O + NADP+ -> 13-cis-retinoate + 2 H+ + NADPH in the cytosol. MAR08699, no gene assigned. Closed in the default model.

Genes: RDH11, DHRS9, RDH8, RDH10, RDH12, DHRS3, HSD17B6, RDH5, ADHFE1, SDR16C5, ADH6, ADH1A, ADH7, ADH1B, ADH5, ADH4, ADH1C, CYP26A1, PNPLA4, LIPE, PNPLA3, LIPG, AADAC, DAGLA, RBP4, CES5A, DAGLB, LIPC, CEL, CES3, CES2, PNLIP, PNPLA2, LIPF, PNLIPRP1, CES1, PNLIPRP3, PNLIPRP2, RPE65, RDH16, RLBP1, DHRS4, DHRS4L2, RBP3, CYP26B1, RBP2, RBP1, ALDH1A2, ALDH1A1, CYP1A2, CYP3A43, CYP2D6, CYP3A5, CYP2C18, CYP2E1, CYP2J2, CYP19A1, CYP1B1, CYP2C9, CYP2C8, CYP1A1, CYP4B1, CYP2U1, CYP3A4, CYP3A7, CYP2C19, CYP2S1, CYP4F11, CYP4Z1, CYP4F12, CYP4X1, CYP4F8, CYP2B6, CYP2F1, CYP2A13, CYP2A7, CYP2A6, GSTM1, UGT2B10, UGT2A3, UGT2B28, UGT3A1, UGT2B4, UGT1A6, UGT3A2, UGT2B7, UGT2A1, UGT2B15, UGT2B17, UGT2B11, UGT1A5, UGT1A9, UGT1A1, UGT1A8, UGT1A10, UGT1A3, UGT1A7, UGT1A4, BCO1

Subsystem: Retinol metabolism